One subsystem of Path2Models BMID000000141775, a genome-scale metabolic model of Bifidobacterium longum subsp. longum (strain JDM301): 4 reactions and 2 genes.
The model assigns no subsystems; reactions are grouped by the KEGG pathway of their KEGG reaction, so a group may be only a fragment of its pathway. Arrows are two-way because the pipeline did not curate directions.

reaction | equation | compartment | EC | gene rule | PMID
D-glyceraldehyde-3-phosphate aldose-ketose-isomerase | glycerone phosphate <-> D-glyceraldehyde 3-phosphate | intracellular | 5.3.1.1 | BLJ_1067 | -
1D-myo-Inositol 3-phosphate phosphohydrolase | H2O + 1D-myo-inositol 3-phosphate(2-) <-> myo-inositol + phosphate | intracellular | 3.1.3.25 | BLJ_1496 | -
1D-myo-Inositol 4-phosphate phosphohydrolase | H2O + 1D-myo-inositol 4-phosphate(2-) <-> myo-inositol + phosphate | intracellular | 3.1.3.25 | BLJ_1496 | -
1D-myo-Inositol 1-phosphate phosphohydrolase | H2O + 1D-myo-inositol 1-phosphate(2-) <-> myo-inositol + phosphate | intracellular | 3.1.3.25 | BLJ_1496 | -

Subsystem: Inositol phosphate metabolism